2702.514 (emmamglass/bacterialvaginosis_interactions): Aminobenzoate degradation
Organism: Gardnerella vaginalis
4 reactions and 5 genes.
The model file names no subsystems; reactions are grouped by the subsystem or pathway that their identifiers have in BiGG, VMH, KEGG or MetaCyc, so a group may be only a fragment of its pathway.
The model names genes by KEGG entries, such as pstg:E8M01_18255. These are probably homologs, not this organism's own genes.

1. vanillin:NAD oxidoreductase (rxn03969_c), EC 1.2.1.67
   NAD + Vanillin + H2O <=> NADH + Vanillate + 2 H+  (cytosol)
   Genes: pstg:E8M01_18255 or phr:C6569_00880

2. nitrosobenzene:NADP+ oxidoreductase (rxn31962_c), EC 1.7.1.-
   Nitrobenzol + NADPH + H+ <=> Nitrosobenzene + H2O + NADP  (cytosol)
   Genes: ag:AAK26512

3. hydroxylaminobenzene:NADP+ oxidoreductase (rxn32220_c), EC 1.7.1.-
   NADPH + H+ + Nitrosobenzene <=> N-Hydroxyarylamine + NADP  (cytosol)
   Genes: ag:AAK26512

4. Acylamide aminohydrolase (rxn03869_c), EC 3.5.1.4
   Benzamide + H2O => Benzoate + NH3  (cytosol)
   Genes: lagg:B0E33_10030 or vei:Veis_0353